One subsystem of EMBL GEMs Clostridium stercorarium subsp stercorarium DSM 8532, a genome-scale metabolic model of Clostridium stercorarium subsp stercorarium DSM 8532: 27 reactions and 12 genes.
The model file names no subsystems; reactions are grouped by the subsystem or pathway that their identifiers have in BiGG, VMH, KEGG or MetaCyc, so a group may be only a fragment of its pathway.

reaction | equation | compartment | EC | gene rule | PMID
Acetaldehyde reversible transport | Acetaldehyde [extracellular space] ⇌ Acetaldehyde [cytosol] | several | - | none (spontaneous) | -
L alanine reversible transport via proton symport | L-Alanine [extracellular space] + H+ [extracellular space] ⇌ L-Alanine [cytosol] + H+ [cytosol] | several | - | WP_015485064.1 | -
Alanine-Sodium symporter | L-Alanine [extracellular space] + Sodium [extracellular space] → L-Alanine [cytosol] + Sodium [cytosol] | several | - | WP_015485064.1 | -
D arabinose reversible transport | D Arabinose [extracellular space] ⇌ D Arabinose [cytosol] | several | - | - | -
Benzoate transport (diffusion) | Benzoate [extracellular space] ⇌ Benzoate [cytosol] | several | - | none (spontaneous) | -
Lysine/Cadaverine antiporter | 1,5-Diaminopentane [cytosol] + H+ [extracellular space] + L-Lysine [extracellular space] → H+ [cytosol] + L-Lysine [cytosol] + 1,5-Diaminopentane [extracellular space] | several | - | - | -
CO2 transporter via diffusion | CO2 [extracellular space] ⇌ CO2 [cytosol] | several | - | none (spontaneous) | -
CO transporter via diffusion | Carbon monoxide [cytosol] ⇌ Carbon monoxide [extracellular space] | several | - | - | -
D lactate transport via proton symport | H+ [extracellular space] + D-Lactate [extracellular space] ⇌ H+ [cytosol] + D-Lactate [cytosol] | several | - | - | -
Deoxyribose transport via ABC system | ATP [cytosol] + H2O [cytosol] + Deoxyribose [extracellular space] → ADP [cytosol] + H+ [cytosol] + Phosphate [cytosol] + Deoxyribose [cytosol] | several | - | WP_015357829.1 and WP_015358194.1 and WP_015358195.1 and WP_015360373.1 | -
Ethanolamine transport via diffusion  extracellular | Ethanolamine [extracellular space] ⇌ Ethanolamine [cytosol] | several | - | - | -
Glycolate transport via proton symport, reversible | Glycolate [extracellular space] + H+ [extracellular space] ⇌ Glycolate [cytosol] + H+ [cytosol] | several | - | - | -
H2O transport via diffusion | H2O [extracellular space] ⇌ H2O [cytosol] | several | - | none (spontaneous) | -
H2St | Hydrogen sulfide [extracellular space] ⇌ Hydrogen sulfide [cytosol] | several | - | none (spontaneous) | -
Potassium reversible transport  via proton symport | H+ [extracellular space] + Potassium [extracellular space] → H+ [cytosol] + Potassium [cytosol] | several | - | WP_015357966.1 | -
Maltotetraose transport via ABC system | ATP [cytosol] + H2O [cytosol] + Maltotetraose [extracellular space] → ADP [cytosol] + H+ [cytosol] + Maltotetraose [cytosol] + Phosphate [cytosol] | several | 3.6.3 | WP_015357844.1 and WP_015358574.1 and WP_015358663.1 | -
Nicotinic acid transport | Nicotinate [extracellular space] → Nicotinate [cytosol] | several | - | - | -
Sodium proton antiporter (H:NA is 1.5) | 2 Sodium [cytosol] + 3 H+ [extracellular space] → 3 H+ [cytosol] + 2 Sodium [extracellular space] | several | - | - | -
Ammonia reversible transport | Ammonium [extracellular space] ⇌ Ammonium [cytosol] | several | - | WP_081594890.1 (can also be spontaneous) | -
O2 transport  diffusion | O2 [extracellular space] ⇌ O2 [cytosol] | several | - | none (spontaneous) | -
Phosphate reversible transport via symport | H+ [extracellular space] + Phosphate [extracellular space] ⇌ H+ [cytosol] + Phosphate [cytosol] | several | - | WP_015358795.1 | -
Pantothenate reversible transport via proton symport | H+ [extracellular space] + (R)-Pantothenate [extracellular space] ⇌ H+ [cytosol] + (R)-Pantothenate [cytosol] | several | - | - | -
L proline reversible transport via proton symport | H+ [extracellular space] + L-Proline [extracellular space] ⇌ H+ [cytosol] + L-Proline [cytosol] | several | - | WP_015359308.1 | -
Na+/Proline-L symporter | Sodium [extracellular space] + L-Proline [extracellular space] → Sodium [cytosol] + L-Proline [cytosol] | several | - | WP_015359308.1 | -
Spermidine transport out via proton antiport | Spermidine [cytosol] + H+ [extracellular space] → H+ [cytosol] + Spermidine [extracellular space] | several | - | - | -
Succinate transport out via proton antiport | Succinate [cytosol] + H+ [extracellular space] → H+ [cytosol] + Succinate [extracellular space] | several | - | - | -
Urea transport via facilitate diffusion | Urea [extracellular space] ⇌ Urea [cytosol] | several | - | - | -

Subsystem: Transport, extracellular